Cardiolipin Biosynthesis CL(10:0(3-OH)/10:0/10:0(3-OH)/10:0) (SMP0673644)

Organism: Pseudomonas aeruginosa (strain ATCC 15692 / PAO1 / 1C / PRS 101 / LMG 12228)
Category: Metabolite Pathway / Metabolic
Propagated by homology from SMP0641342

Summary:
Phospholipids are membrane components in E. coli. The major phospholipids of E. coli are phosphatidylethanolamine, phosphatidylglycerol, and cardiolipin. All phospholipids contain sn-glycerol-3-phosphate esterified with fatty acids at the sn-1 and sn-2 positions. The reaction starts from a glycerone phosphate (dihydroxyacetone phosphate) produced in glycolysis. The glycerone phosphate is transformed into an sn-glycerol 3-phosphate (glycerol 3 phosphate) by NADPH-driven glycerol-3-phosphate dehydrogenase. sn-Glycerol 3-phosphate is transformed to a 1-acyl-sn-glycerol 3-phosphate (lysophosphatidic acid). This can be achieved by an sn-glycerol-3-phosphate acyltransferase that interacts either with a long-chain acyl-CoA or with an acyl-[acp]. The 1-acyl-sn-glycerol 3-phosphate is transformed into a 1,2-diacyl-sn-glycerol 3-phosphate (phosphatidic acid) through a 1-acylglycerol-3-phosphate O-acyltransferase. This compound is then converted into a CPD-diacylglycerol through a CTP phosphatidate cytididyltransferase. CPD-diacylglycerol can be transformed either into an L-1-phosphatidylserine or an L-1-phosphatidylglycerol-phosphate through a phosphatidylserine synthase or a phosphatidylglycerophosphate synthase, respectively. The L-1-phosphatidylserine transforms into L-1-phosphatidylethanolamine through a phosphatidylserine decarboxylase. On the other hand, L-1-phosphatidylglycerol-phosphate gets transformed into an L-1-phosphatidyl-glycerol through a phosphatidylglycerophosphatase. These 2 products combine to produce a cardiolipin and an ethanolamine. The L-1 phosphatidyl-glycerol can also interact with cardiolipin synthase resulting in a glycerol and a cardiolipin.